A KEGG organism pathway
Organism: Streptococcus agalactiae CJB111 (Prokaryotes > Bacteria > Bacilli > Streptococcus)
Projected from a reference pathway through KEGG orthologs, so not all of it need apply to this organism.

## Reactions
- Succinate semialdehyde => Succinate. Succinate semialdehyde + NAD+ + H2O <=> Succinate + NADH + H+ (R00713, EC 1.2.1.16). Catalysed by succinate-semialdehyde dehydrogenase / glutarate-semialdehyde dehydrogenase: ID870_03770.
- Succinate semialdehyde => Succinate. Succinate semialdehyde + NADP+ + H2O <=> Succinate + NADPH + H+ (R00714, EC 1.2.1.16, 1.2.1.79). Catalysed by succinate-semialdehyde dehydrogenase / glutarate-semialdehyde dehydrogenase: ID870_03770.
- 3,4-Dihydroxyphenylethyleneglycol <=> 3,4-Dihydroxymandelaldehyde. 3,4-Dihydroxyphenylethyleneglycol + NAD+ <=> 3,4-Dihydroxymandelaldehyde + NADH + H+ (R04880, EC 1.1.1.1). Catalysed by acetaldehyde dehydrogenase / alcohol dehydrogenase: adhE (ID870_09275); alcohol dehydrogenase, propanol-preferring: adhP (ID870_09270).

## Compounds on the reference map, across all species
Pyruvate; Succinate; L-Tyrosine; Fumarate; Phenol; Acetoacetate; Succinate semialdehyde; 3,4-Dihydroxy-L-phenylalanine; Tyramine; Hydroquinone; Homogentisate; L-Noradrenaline; 2,5-Dihydroxybenzoate; 4-Hydroxyphenylacetate; L-Adrenaline; 4-Coumarate; Dopaquinone; 4-Maleylacetoacetate; 3,5-Diiodo-L-tyrosine; 4-Fumarylacetoacetate; 3,4-Dihydroxyphenylacetate; 3-(4-Hydroxyphenyl)pyruvate; Maleic acid; L-Dopachrome; Thyroxine; Rosmarinate; Maleylpyruvate; N-Methyltyramine; Triiodothyronine; 3-Fumarylpyruvate; 3-Iodo-L-tyrosine; 2-Oxohept-3-enedioate; 4-Chlorophenylacetate; Dopamine; 4-Hydroxyphenylacetaldehyde; (R)-3-(4-Hydroxyphenyl)lactate; 3,4-Dihydroxyphenylacetaldehyde; 3-(3,4-Dihydroxyphenyl)pyruvate; 5-Carboxy-2-oxohept-3-enedioate; 5,6-Dihydroxyindole-2-carboxylate; 5-Carboxymethyl-2-hydroxymuconate; 3-Amino-3-(4-hydroxyphenyl)propanoate; 2-Hydroxy-5-carboxymethylmuconate semialdehyde; 4-(L-Alanin-3-yl)-2-hydroxy-cis,cis-muconate 6-semialdehyde; 5-(L-Alanin-3-yl)-2-hydroxy-cis,cis-muconate 6-semialdehyde; 4-Hydroxyphenylacetyl-CoA; 2-Hydroxy-3-(4-hydroxyphenyl)propenoate; 3,4-Dihydroxyphenylethyleneglycol; 3,4-Dihydroxymandelaldehyde; 5,6-Dihydroxyindole; Indole-5,6-quinone; 3,4-Dihydroxymandelate; 3-Methoxy-4-hydroxyphenylacetaldehyde; Homovanillate; 3-Methoxy-4-hydroxyphenylglycolaldehyde; 3-Methoxy-4-hydroxymandelate; Gentisate aldehyde; 3-Methoxytyramine; L-Metanephrine; L-Normetanephrine; 3-Hydroxyphenylacetate; 3-Methoxy-4-hydroxyphenylethyleneglycol; 4-Hydroxyphenylacetylglutamic acid; p-Hydroxyphenylacetylglycine; 2-Hydroxyhepta-2,4-dienedioate; 2-Carboxy-2,3-dihydro-5,6-dihydroxyindole; 4-Hydroxyphenylethanol; Salidroside; Stizolobate; Stizolobinate; Hordenine; 2,4-Dihydroxyhept-2-enedioate; 3,4-Dihydroxyphenylpropanoate; Cysteinyldopa; Phaeomelanin; Eumelanin; 5,6-Indolequinone-2-carboxylic acid; (R)-3-(3,4-Dihydroxyphenyl)lactate; Atromentin

The pathway described above: Tyrosine metabolism - Streptococcus agalactiae CJB111
KEGG pathway sagj00350
Class: Metabolism > Amino acid metabolism

## Related pathways
- Citrate cycle (TCA cycle); Phenylalanine metabolism; Phenylalanine, tyrosine and tryptophan biosynthesis; Pyruvate metabolism; Butanoate metabolism
